203.100 (emmamglass/PATHGENN): Histidine metabolism
Organism: Campylobacter rectus
12 reactions and 12 genes.
The model file names no subsystems; reactions are grouped by the subsystem or pathway that their identifiers have in BiGG, VMH, KEGG or MetaCyc, so a group may be only a fragment of its pathway.
Gene identifiers with a prefix, such as crx:CRECT_2215, appear to be sequence matches in KEGG and can belong to other species.

- Imidazole acetaldehyde + H2O + NAD ⇌ 4-Imidazoleacetate + NADH + 2 H+ in the cytosol. Imidazole acetaldehyde:NAD+ oxidoreductase (EC 1.2.1.3), encoded by crx:CRECT_2215.
- ATP + PRPP → Phosphoribosyl-ATP + PPi + H+ in the cytosol. Phosphoribosyladenosine Triphosphate:Pyrophosphate Phosphoribosyltransferase (EC 2.4.2.17), encoded by crx:CRECT_0442.
- H2O + Phosphoribosyl-ATP → Phosphoribosyl-AMP + PPi + 2 H+ in the cytosol. Phosphoribosyl-Atp Pyrophosphatase (EC 3.6.1.31), encoded by crx:CRECT_2198.
- H2O + Phosphoribosyl-AMP ⇌ phosphoribosylformiminoaicar-phosphate in the cytosol. 1-(5-phospho-D-ribosyl)-AMP 1,6-hydrolase (EC 3.5.4.19), encoded by crx:CRECT_2198.
- phosphoribosylformiminoaicar-phosphate ⇌ phosphoribulosylformimino-AICAR-phosphate in the cytosol. 1-(5-Phosphoribosyl)-5-[(5-Phosphoribosylamino)Methylideneamino]Imidazole-4-Carboxamide Ketol-Isomerase (EC 5.3.1.16), encoded by crx:CRECT_1668.
- phosphoribulosylformimino-AICAR-phosphate + L-Glutamine → AICAR + L-Glutamate + H+ + D-erythro-imidazol-glycerol-phosphate in the cytosol. GLUTAMIDOTRANS-RXN (EC 2.4.2.-, 4.1.3.-, 4.3.2.10), encoded by crx:CRECT_1669 or crx:CRECT_0022.
- L-Glutamate + imidazole acetol-phosphate ⇌ L-histidinol-phosphate + 2-Oxoglutarate in the cytosol. 5-Amino-2-oxopentanoate:2-oxoglutarate aminotransferase (EC 2.6.1.9), encoded by crx:CRECT_2083.
- H2O + L-histidinol-phosphate → Phosphate + L-Histidinol in the cytosol. HISTIDPHOS-RXN (EC 3.1.3.15), encoded by crx:CRECT_1514.
- L-Histidinol + NAD ⇌ NADH + H+ + L-Histidinal in the cytosol. Histidinol dehydrogenase (EC 1.1.1.23), encoded by crx:CRECT_0942 or tpi:TREPR_3204.
- L-Histidinal + H2O + NAD ⇌ L-Histidine + NADH + 2 H+ in the cytosol. Histidinal dehydrogenase (EC 1.1.1.23), encoded by crx:CRECT_0942 or tpi:TREPR_3204.
- L-Histidine → Urocanate + NH3 in the cytosol. L-Histidine Ammonia-Lyase (Urocanate-Forming) (EC 4.3.1.3), encoded by crx:CRECT_0386.
- D-erythro-imidazol-glycerol-phosphate → imidazole acetol-phosphate + H2O in the cytosol. D-erythro-1-(Imidazol-4-yl)glycerol 3-phosphate hydro-lyase (EC 4.2.1.19), encoded by crx:CRECT_1584.